Propanoate metabolism in Staphylococcus epidermidis VCU123
Subsystem of AGORA2 Staphylococcus epidermidis VCU123, a genome-scale metabolic model of Staphylococcus epidermidis VCU123, version 2.01. It holds 10 reactions and 17 genes.

1. 2-Hydroxybutyrate:NAD+ Oxidoreductase, EC 1.1.1.27
   2-Hydroxybutyrate + Nicotinamide adenine dinucleotide ⇌ 2-Oxobutanoate + proton + Nicotinamide adenine dinucleotide - reduced  (cytosol)
   Genes: SEVCU123_RS02580 or EQW00_RS01975

2. 2-Oxobutanoate formate lyase, EC 2.3.1.54
   2-Oxobutanoate + Coenzyme A → Formate + Propanoyl-CoA  (cytosol)
   Genes: SEVCU123_RS09225

3. Phosphate acetyltransferase, EC 2.3.1.8
   hydrogenphosphate + Propanoyl-CoA → Coenzyme A + Propanoyl phosphate  (cytosol)
   Genes: WP_002470593.1 or SEVCU123_RS00940

4. Propionate kinase, EC 2.7.2.1
   ADP + Propanoyl phosphate ⇌ ATP + Propionate  (cytosol)
   Genes: SEVCU123_RS00005 or EQW00_RS05755

5. S 2 Methyl 3 oxopropanoyl CoA pyruvate carboxyltransferase
   (S)-methylmalonyl-CoA(5-) + Pyruvate ⇌ Oxaloacetate + Propanoyl-CoA  (cytosol)
   Genes: SEVCU123_RS05115 or EQW00_RS08240

6. Malonyl CoA pyruvate carboxytransferase
   Malonyl-CoA + Pyruvate ⇌ Acetyl-CoA + Oxaloacetate  (cytosol)
   Genes: EQW00_RS08240 or SEVCU123_RS05115

7. Acetoacetyl Coenzyme A:Acetate Coa-Transferase, EC 6.2.1.16
   Acetoacetate + ATP + Coenzyme A → Acetoacetyl-CoA + AMP + Diphosphate  (cytosol)
   Genes: (SEVCU123_RS00495 or WP_002470586.1 or SEVCU123_RS09365) and unknown gene

8. ATP:branched-chain-fatty-acid 1-phosphotransferase
   ATP + proton + Isobutyrate, 2-Methylpropanoate ⇌ 2-Methylpropanoyl phosphate + ADP  (cytosol)
   Genes: WP_002489037.1 or EQW00_RS07620

9. (S)-Methylmalonyl-CoA hydrolase
   Water + (S)-methylmalonyl-CoA(5-) ⇌ Methylmalonate + Coenzyme A + proton  (cytosol)
   Genes: SEVCU123_RS03775

10. 3-Oxopropanoate:NADP+ oxidoreductase (decarboxylating, CoA-acetylating)
   Coenzyme A + 3-oxopropanoate + Nicotinamide adenine dinucleotide phosphate ⇌ proton + Malonyl-CoA + Nicotinamide adenine dinucleotide phosphate - reduced  (cytosol)
   Genes: SEVCU123_RS06200 or WP_002439689.1

Genes: SEVCU123_RS02580, EQW00_RS01975, SEVCU123_RS00495, WP_002470586.1, SEVCU123_RS09365, WP_002489037.1, EQW00_RS07620, EQW00_RS08240, SEVCU123_RS05115, SEVCU123_RS03775, SEVCU123_RS06200, WP_002439689.1, SEVCU123_RS09225, SEVCU123_RS00005, EQW00_RS05755, WP_002470593.1, SEVCU123_RS00940